One subsystem of AGORA2 Staphylococcus epidermidis NIH05001, a genome-scale metabolic model of Staphylococcus epidermidis NIH05001, version 2.01: 11 reactions and 9 genes.

1. L-alanine dehydrogenase, EC 1.4.1.1
   L-alanine + H2O + NAD+ → H+ + NADH + Ammonium + Pyruvate  (cytosol)
   Genes: 979221.3.993.peg

2. ala-L[c]:3-oxopropanoate aminotransferase, EC 2.6.1.18
   2-methyl-3-oxopropanoate + L-alanine ⇌ (S)-3-aminoisobutyric acid + Pyruvate  (cytosol)
   Genes: dat

3. Alanine Racemase, EC 5.1.1.1
   L-alanine ⇌ D-alanine  (cytosol)
   Genes: 979221.3.840.peg

4. D-alanine--D-alanine ligase (EC 6.3.2.4)
   2 D-alanine + ATP → ADP + D-Alanyl-D-alanine + H+ + phosphate  (cytosol)

5. D-Aspartate:2-oxoglutarate aminotransferase
   4-hydroxy-2-oxoglutarate(2-) + D-aspartate ⇌ erythro-4-hydroxy-L-glutamate(1-) + Oxaloacetate  (cytosol)
   Genes: dat

6. Aspartate Transaminase, EC 2.6.1.1
   2-Oxoglutarate + L-aspartate ⇌ L-glutamate + Oxaloacetate  (cytosol)
   Genes: 979221.3.1096.peg

7. N-Acetyl-L-Aspartate Amidohydrolase, EC 3.5.1.15
   N-acetyl-L-aspartate(2-) + H2O → Acetate + L-aspartate  (cytosol)
   Genes: HMPREF9973_RS12225

8. Argininosuccinate Synthase, EC 6.3.4.5
   L-aspartate + ATP + L-citrulline → AMP + N(omega)-(L-Arginino)succinate + H+ + Diphosphate  (cytosol)
   Genes: 979221.3.2262_23.peg

9. Argininosuccinate Lyase, EC 4.3.2.1
   N(omega)-(L-Arginino)succinate ⇌ L-arginine + Fumarate  (cytosol)
   Genes: 979221.3.2263_26.peg or 979221.3.94_25.peg

10. Asparagine Synthase (Glutamine-Hydrolysing), EC 6.3.5.4
   L-aspartate + ATP + L-glutamine + H2O → AMP + L-asparagine + L-glutamate + H+ + Diphosphate  (cytosol)

11. L-Asparagine Amidohydrolase / Cyanoamino Acid Metabolism / Nitrogen Metabolism Ec:3.5.1.1 Ec:3.5.1.38
   L-asparagine + H2O → L-aspartate + Ammonium  (cytosol)
   Genes: 979221.3.120_15.peg

Subsystem: Alanine and aspartate metabolism